A KEGG organism pathway
Organism: Pseudomonas sp. KU43P (Prokaryotes > Bacteria > other Gammaproteobacteria > Pseudomonas)
The steps and any description are KEGG's general ones. This genome's genes are matched to them by orthology.
Only part of this genome's gene assignments is listed here.

Genes
  ligB (KU43P_04400): DNA ligase (NAD+) [K01972; EC 6.5.1.2]
  ligA (KU43P_16500): DNA ligase (NAD+) [K01972; EC 6.5.1.2]
  dnaE (KU43P_11700): DNA polymerase III subunit alpha [K02337; EC 2.7.7.7]
  dnaN (KU43P_00020): DNA polymerase III subunit beta [K02338; EC 2.7.7.7]
  holA (KU43P_47130): DNA polymerase III subunit delta [K02340; EC 2.7.7.7]
  holB (KU43P_38470): DNA polymerase III subunit delta' [K02341; EC 2.7.7.7]
  KU43P_17890: DNA polymerase III subunit epsilon [K02342; EC 2.7.7.7]
  KU43P_49300: DNA polymerase III subunit epsilon [K02342; EC 2.7.7.7]
  mutS (KU43P_11870): DNA mismatch repair protein MutS [K03555]
  mutL (KU43P_05140): DNA mismatch repair protein MutL [K03572]
  xseA (KU43P_10530): exodeoxyribonuclease VII large subunit [K03601; EC 3.1.11.6]
  xseB (KU43P_47560): exodeoxyribonuclease VII small subunit [K03602; EC 3.1.11.6]
  uvrD (KU43P_52330): ATP-dependent DNA helicase UvrD/PcrA/SRS2 [K03657; EC 5.6.2.4]

The pathway described above: Mismatch repair - Pseudomonas sp. KU43P
KEGG pathway pskp03430
Class: Genetic Information Processing > Replication and repair
